SRR9205944.asm1 (Gibbons-Lab/2021_microbiome_course_data): Vitamins and Cofactor Biosynthesis
Organism: an organism or community that the file does not name
5 reactions and 3 genes.
The model file names no subsystems; reactions are grouped by the subsystem or pathway that their identifiers have in BiGG, VMH, KEGG or MetaCyc, so a group may be only a fragment of its pathway.

- 4-Amino-5-hydroxymethyl-2-methylpyrimidine + CTP => 4-Amino-2-methyl-5-phosphomethylpyrimidine + CDP + H+ in the cytosol. Hydroxymethylpyrimidine kinase (CTP), encoded by k141_36_287. MetaNetX MNXR143165.
- 4-Amino-5-hydroxymethyl-2-methylpyrimidine + UTP => 4-Amino-2-methyl-5-phosphomethylpyrimidine + H+ + UDP in the cytosol. Hydroxymethylpyrimidine kinase (UTP), encoded by k141_36_287. MetaNetX MNXR143166.
- 4-Amino-5-hydroxymethyl-2-methylpyrimidine + GTP => 4-Amino-2-methyl-5-phosphomethylpyrimidine + GDP + H+ in the cytosol. Hydroxymethylpyrimidine kinase (GTP), encoded by k141_36_287. MetaNetX MNXR143167.
- Flavin adenine dinucleotide reduced + H+ + 5,10-Methylenetetrahydrofolate => 5-Methyltetrahydrofolate + Flavin adenine dinucleotide oxidized in the cytosol. 5,10-methylenetetrahydrofolate reductase (FADH2) (EC 1.7.99.5), encoded by k141_113_85. MetaNetX MNXR101753.
- D-4'-Phosphopantothenate + CTP + L-Cysteine => N-((R)-4-Phosphopantothenoyl)-L-cysteine + CDP + H+ + Phosphate in the cytosol. Phosphopantothenate-cysteine ligase (EC 6.3.2.5), encoded by k141_48_149. MetaNetX MNXR103118.